Path2Models BMID000000140227: Benzoxazinoid biosynthesis
Organism: Burkholderia mallei (strain NCTC 10247)
1 reaction and 3 genes.
The model assigns no subsystems; reactions are grouped by the KEGG pathway of their KEGG reaction, so a group may be only a fragment of its pathway. Arrows are two-way because the pipeline did not curate directions.

reaction | equation | compartment | EC | gene rule | PMID
(1S,2R)-1-C-(indol-3-yl)glycerol 3-phosphate D-glyceraldehyde-3-phosphate-lyase | indole + D-glyceraldehyde 3-phosphate <=> (1S,2R)-1-C-(indol-3-yl)glycerol 3-phosphate(2-) | intracellular | 4.1.2.8, 4.2.1.20 | BMA10247_A0531 or MetaCyc_GH97_4062_MONOMER or MetaCyc_GH97_4064_MONOMER | -